One subsystem of AGORA2 Escherichia coli 180050, a genome-scale metabolic model of Escherichia coli 180050, version 2.01: 3 reactions and 7 genes.

- L-cysteate(1-) + H+ => CO2 + Taurine in the cytosol. 3-Sulfoalanine Carboxy-Lyase (EC 4.1.1.15, 4.1.1.29), encoded by WP_001300904.1 or WP_000978651.1.
- L-arginine + Taurine <=> Ornithine + Taurocyamine in the cytosol. L-arginine:taurine amidinotransferase, encoded by EC180050_RS14080 or EC180050_RS22170 or EC180050_RS24520 or EC180050_RS04950.
- H2O + Hypotaurine + NAD+ <=> H+ + NADH + Taurine in the cytosol. Hypotaurine:NAD+ Oxidoreductase, encoded by WP_000160825.1.

Genes: WP_001300904.1, WP_000978651.1, EC180050_RS14080, EC180050_RS22170, EC180050_RS24520, EC180050_RS04950, WP_000160825.1

Subsystem: Taurine and hypotaurine metabolism